Styrene degradation in Streptomyces sp. SirexAA-E
Subsystem of Path2Models BMID000000141675, a genome-scale metabolic model of Streptomyces sp. SirexAA-E. It holds 7 reactions and 18 genes.
The model assigns no subsystems; reactions are grouped by the KEGG pathway of their KEGG reaction, so a group may be only a fragment of its pathway. Arrows are two-way because the pipeline did not curate directions.

1. Homogentisate:oxygen 1,2-oxidoreductase (decyclizing) (MNXR2959_i), EC 1.13.11.5
   H(+) + 4-maleylacetoacetate <-> homogentisate + dioxygen  (intracellular)
   Genes: SACTE_1151 or SACTE_6245 or MetaCyc_GHMW_6330_MONOMER or MetaCyc_GHMW_1163_MONOMER
   KEGG R02519

2. 4-fumarylacetoacetate fumarylhydrolase (MNXR2339_i), EC 3.7.1.2
   H2O + 4-fumarylacetoacetate(2-) <-> H(+) + acetoacetate + fumarate(2-)  (intracellular)
   Genes: SACTE_3892 or SACTE_6243 or MetaCyc_GHMW_6145_MONOMER or MetaCyc_GHMW_3961_MONOMER or MetaCyc_GHMW_6328_MONOMER
   KEGG R01364

3. 2-phenylacetamide amidohydrolase (MNXR706_i), EC 3.5.1.4
   H(+) + H2O + 2-phenylacetamide <-> H(+) + NH4(+) + phenylacetate  (intracellular)
   Genes: SACTE_0111 or SACTE_3343 or SACTE_5618
   KEGG R02540

4. R05551 (MNXR55043_i), EC 3.5.1.4, 3.5.1.49
   H2O + acrylamide <-> acrylate + NH4(+)  (intracellular)
   Genes: SACTE_0111 or SACTE_3343 or SACTE_5618 or MetaCyc_GHMW_112_MONOMER or MetaCyc_GHMW_3392_MONOMER or MetaCyc_GHMW_4606_MONOMER or MetaCyc_GHMW_5700_MONOMER
   KEGG R05551

5. R05509 (MNXR16161_i), EC 2.8.3.12
   acetate + acryloyl-CoA(4-) <-> acrylate + acetyl-CoA(4-)  (intracellular)
   Genes: SACTE_5354 or SACTE_5355
   KEGG R05509

6. Acrylonitrile aminohydrolase (MNXR9964_i), EC 3.5.5.1, 3.5.5.5, 3.5.5.7
   H(+) + 2 H2O + acrylonitrile <-> H(+) + acrylate + NH4(+)  (intracellular)
   KEGG R05358

7. acrylamide hydro-lyase (MNXR11690_i), EC 4.2.1.66, 4.2.1.84
   H2O + acrylonitrile <-> acrylamide  (intracellular)
   KEGG R05379

Genes: SACTE_1151, SACTE_6245, MetaCyc_GHMW_6330_MONOMER, MetaCyc_GHMW_1163_MONOMER, SACTE_3892, SACTE_6243, MetaCyc_GHMW_6145_MONOMER, MetaCyc_GHMW_3961_MONOMER, MetaCyc_GHMW_6328_MONOMER, SACTE_0111, SACTE_3343, SACTE_5618, SACTE_5354, SACTE_5355, MetaCyc_GHMW_112_MONOMER, MetaCyc_GHMW_3392_MONOMER, MetaCyc_GHMW_4606_MONOMER, MetaCyc_GHMW_5700_MONOMER